Sulfur relay system - Bartonella quintana Toulouse
KEGG pathway bqu04122
Organism: Bartonella quintana Toulouse (Prokaryotes > Bacteria > Alphaproteobacteria > Bartonella)
The steps and any description are KEGG's general ones. This genome's genes are matched to them by orthology.
Class: Genetic Information Processing > Folding, sorting and degradation

Ubiquitin and ubiquitin-like proteins (Ubls) are signalling messengers that control many cellular functions, such as cell proliferation, apoptosis, and DNA repair. It is suggested that Ub-protein modification evolved from prokaryotic sulfurtransfer systems. Molybdenum cofactor (Moco) and thiamin are sulfur-containing cofactors whose biosynthesis includes a key sulfur transfer step that uses unique sulfur carrier proteins, MoaD and ThiS. Ubiquitin, MoaD, and ThiS are all structurally related proteins whose C-termini are activated through adenylation by homologous E1-like enzymes. s2T biosynthesis may share similar chemistry with Moco and thiamin synthesis. In Saccharomyces cerevisiae, Urm1 and Uba4 function as part of a ubl protein conjugation system, though they have sequence homology to bacterial sulfur-transfer enzymes and the ability to function in sulfur transfer.

## Genes
  nifS1 (BQ05940): Nitrogenase cofactor synthesis protein nifS [K04487; EC 2.8.1.7]
  trmU (BQ09430): tRNA (5-methylaminomethyl-2-thiouridylate)-methyltransferase [K00566; EC 2.8.1.13]
  thiG1 (BQ04090): Thiamin biosynthesis, thiG1 [K03154]
